A KEGG organism pathway
Organism: Pseudomonas aeruginosa PA38182 (Prokaryotes > Bacteria > other Gammaproteobacteria > Pseudomonas)
Genes are placed on KEGG's reference pathway by orthology. The organism may not use every step.

Reaction sequence 1 (genes listed for only part of it):
Step 1: Acetyl-CoA <=> Acetoacetyl-CoA. 2 Acetyl-CoA <=> CoA + Acetoacetyl-CoA (R00238, EC 2.3.1.9). Catalysed by acetyl-CoA C-acetyltransferase: BN889_04359, atoB (BN889_02178), BN889_02786, BN889_01860, BN889_05326.
Step 2: Acetoacetyl-CoA + Acetyl-CoA => (S)-3-Hydroxy-3-methylglutaryl-CoA. Reaction R01978. No gene is listed for this step.
Step 3: (S)-3-Hydroxy-3-methylglutaryl-CoA => Acetoacetate + Acetyl-CoA. (S)-3-Hydroxy-3-methylglutaryl-CoA <=> Acetyl-CoA + Acetoacetate (R01360, EC 4.1.3.4). Catalysed by hydroxymethylglutaryl-CoA lyase: liuE (BN889_02189).
Step 4: Acetoacetate <=> (R)-3-Hydroxybutanoate. (R)-3-Hydroxybutanoate + NAD+ <=> Acetoacetate + NADH + H+ (R01361, EC 1.1.1.30). Catalysed by 3-hydroxybutyrate dehydrogenase: bdhA (BN889_02180).
Step 5: From the product of step 3: Acetoacetate => Acetone. Reaction R01366. No gene is listed for this step.

Further reactions:
* 4-Aminobutanoate <=> Succinate semialdehyde. 4-Aminobutanoate + 2-Oxoglutarate <=> Succinate semialdehyde + L-Glutamate (R01648, EC 2.6.1.19). Catalysed by 5-aminovalerate/4-aminobutyrate aminotransferase: BN889_00319.
* Succinate semialdehyde => Succinate. Succinate semialdehyde + NAD+ + H2O <=> Succinate + NADH + H+ (R00713, EC 1.2.1.16). Catalysed by succinate-semialdehyde dehydrogenase / glutarate-semialdehyde dehydrogenase: gabD (BN889_00318).
* Succinate semialdehyde => Succinate. Succinate semialdehyde + NADP+ + H2O <=> Succinate + NADPH + H+ (R00714, EC 1.2.1.16, 1.2.1.79). Catalysed by succinate-semialdehyde dehydrogenase / glutarate-semialdehyde dehydrogenase: gabD.
* Acetoacetate <=> Acetoacetyl-CoA. Succinyl-CoA + Acetoacetate <=> Succinate + Acetoacetyl-CoA (R00410, EC 2.8.3.5). Catalysed by 3-oxoacid CoA-transferase subunit A: BN889_02176; 3-oxoacid CoA-transferase subunit B: BN889_02177.
* Acetoacetate => Acetoacetyl-CoA. ATP + Acetoacetate + CoA <=> AMP + Diphosphate + Acetoacetyl-CoA (R01357, EC 6.2.1.16). Catalysed by acetoacetyl-CoA synthetase: BN889_02174, BN889_02173.
* Succinate <=> Fumarate. Quinone + Succinate <=> Hydroquinone + Fumarate (R02164, EC 1.3.5.1). Catalysed by succinate dehydrogenase flavoprotein subunit: sdhA (BN889_07143); succinate dehydrogenase iron-sulfur subunit: sdhB (BN889_07144); succinate dehydrogenase cytochrome b subunit: sdhC (BN889_07141); succinate dehydrogenase membrane anchor subunit: sdhD (BN889_07142).
* Pyruvate => (S)-2-Acetolactate. (S)-2-Acetolactate + CO2 <=> 2 Pyruvate (R00226, EC 2.2.1.6). Catalysed by acetolactate synthase I/II/III large subunit: BN889_02219, ilvI (BN889_05228), BN889_04649; acetolactate synthase I/III small subunit: ilvH (BN889_05227).
* (R)-Acetoin <=> (R,R)-Butane-2,3-diol. (R,R)-Butane-2,3-diol + NAD+ <=> (R)-Acetoin + NADH + H+ (R02946, EC 1.1.1.4). Catalysed by (R,R)-butanediol dehydrogenase / meso-butanediol dehydrogenase / diacetyl reductase: BN889_04618, BN889_06697; meso-butanediol dehydrogenase / (S,S)-butanediol dehydrogenase / diacetyl reductase: BN889_04613.
* Diacetyl => (R)-Acetoin. (R)-Acetoin + NAD+ <=> Diacetyl + NADH + H+ (R02855, EC 1.1.1.303). Catalysed by (R,R)-butanediol dehydrogenase / meso-butanediol dehydrogenase / diacetyl reductase: BN889_04618, BN889_06697; meso-butanediol dehydrogenase / (S,S)-butanediol dehydrogenase / diacetyl reductase: BN889_04613.
* Diacetyl => (S)-Acetoin. Diacetyl + NADH + H+ <=> (S)-Acetoin + NAD+ (R09078, EC 1.1.1.304). Catalysed by meso-butanediol dehydrogenase / (S,S)-butanediol dehydrogenase / diacetyl reductase: BN889_04613.
* (S)-Acetoin <=> (S,S)-Butane-2,3-diol. (S,S)-Butane-2,3-diol + NAD+ <=> (S)-Acetoin + NADH + H+ (R03707, EC 1.1.1.76). Catalysed by meso-butanediol dehydrogenase / (S,S)-butanediol dehydrogenase / diacetyl reductase: BN889_04613.
* Butanoyl-CoA => Crotonoyl-CoA. Butanoyl-CoA + FAD <=> FADH2 + Crotonoyl-CoA (R01175, EC 1.3.8.1). Catalysed by butyryl-CoA dehydrogenase: BN889_02785.
* Crotonoyl-CoA => Butanoyl-CoA. Butanoyl-CoA + NAD+ <=> Crotonoyl-CoA + NADH + H+ (R01171, EC 1.3.1.44). Catalysed by enoyl-[acyl-carrier protein] reductase / trans-2-enoyl-CoA reductase (NAD+): BN889_03298.
* Crotonoyl-CoA <=> (S)-3-Hydroxybutanoyl-CoA. (S)-3-Hydroxybutanoyl-CoA <=> Crotonoyl-CoA + H2O (R03026, EC 4.2.1.17). Catalysed by enoyl-CoA hydratase: BN889_01743, BN889_03975; 3-hydroxyacyl-CoA dehydrogenase / enoyl-CoA hydratase / 3-hydroxybutyryl-CoA epimerase: BN889_01861; 3-hydroxyacyl-CoA dehydrogenase / enoyl-CoA hydratase / 3-hydroxybutyryl-CoA epimerase / enoyl-CoA isomerase: fadB_1 (BN889_03366).
* (S)-3-Hydroxybutanoyl-CoA <=> Acetoacetyl-CoA. (S)-3-Hydroxybutanoyl-CoA + NAD+ <=> Acetoacetyl-CoA + NADH + H+ (R01975, EC 1.1.1.35). Catalysed by 3-hydroxyacyl-CoA dehydrogenase / enoyl-CoA hydratase / 3-hydroxybutyryl-CoA epimerase: BN889_01861; 3-hydroxyacyl-CoA dehydrogenase / enoyl-CoA hydratase / 3-hydroxybutyryl-CoA epimerase / enoyl-CoA isomerase: fadB_1.
* (S)-3-Hydroxybutanoyl-CoA <=> Acetoacetyl-CoA. (S)-3-Hydroxybutanoyl-CoA + NADP+ <=> Acetoacetyl-CoA + NADPH + H+ (R01976, EC 1.1.1.157). Catalysed by 3-hydroxybutyryl-CoA dehydrogenase: BN889_01742, BN889_03974.
* (S)-3-Hydroxybutanoyl-CoA <=> (R)-3-Hydroxybutanoyl-CoA (R03276, EC 5.1.2.3). Catalysed by 3-hydroxyacyl-CoA dehydrogenase / enoyl-CoA hydratase / 3-hydroxybutyryl-CoA epimerase: BN889_01861; 3-hydroxyacyl-CoA dehydrogenase / enoyl-CoA hydratase / 3-hydroxybutyryl-CoA epimerase / enoyl-CoA isomerase: fadB_1.
* (R)-3-Hydroxybutanoyl-CoA <=> Crotonoyl-CoA. (R)-3-Hydroxybutanoyl-CoA <=> Crotonoyl-CoA + H2O (R03027, EC 4.2.1.55). Catalysed by 3-hydroxybutyryl-CoA dehydratase: phaJ1 (BN889_03663).
* (R)-3-Hydroxybutanoyl-CoA <=> Poly-beta-hydroxybutyrate. n (R)-3-Hydroxybutanoyl-CoA <=> Poly-beta-hydroxybutyrate + n CoA (R04254, EC 2.3.1.304). Catalysed by poly[(R)-3-hydroxyalkanoate] polymerase subunit PhaC: phaC1 (BN889_05614), phaC2_2 (BN889_05617).
* 2-Hydroxyglutarate <=> 2-Hydroxyglutaryl-CoA. Acetyl-CoA + 2-Hydroxyglutarate <=> Acetate + 2-Hydroxyglutaryl-CoA (R04000, EC 2.8.3.12). Catalysed by glutaconate CoA-transferase, subunit A: BN889_00274; glutaconate CoA-transferase, subunit B: BN889_00275.
* Succinyl-CoA <=> Succinate. Succinyl-CoA + Acetate <=> Acetyl-CoA + Succinate (R10343, EC 2.8.3.18). Catalysed by succinyl-CoA:acetate CoA-transferase: BN889_06051.
* meso-2,3-Butanediol <=> (S)-Acetoin. meso-2,3-Butanediol + NAD+ <=> (S)-Acetoin + NADH + H+ (R10504, EC 1.1.1.-). Catalysed by (R,R)-butanediol dehydrogenase / meso-butanediol dehydrogenase / diacetyl reductase: BN889_04618, BN889_06697.
* meso-2,3-Butanediol <=> (R)-Acetoin. meso-2,3-Butanediol + NAD+ <=> (R)-Acetoin + NADH + H+ (R10505, EC 1.1.1.-). Catalysed by meso-butanediol dehydrogenase / (S,S)-butanediol dehydrogenase / diacetyl reductase: BN889_04613.

Compounds on the reference map, across all species:
Pyruvate; Acetyl-CoA; L-Glutamate; 2-Oxoglutarate; Succinate; Succinyl-CoA; Fumarate; Methanol; Butanoyl-CoA; Acetoacetate; Acetone; Succinate semialdehyde; Butanoic acid; Acetoacetyl-CoA; 4-Aminobutanoate; (S)-3-Hydroxy-3-methylglutaryl-CoA; (R)-Malate; Diacetyl; (R)-Acetoin; Crotonoyl-CoA; 4-Hydroxybutanoic acid; (R)-3-Hydroxybutanoate; (S)-3-Hydroxybutanoyl-CoA; Maleic acid; Butanal; (S)-Acetoin; Propan-2-ol; Vinylacetyl-CoA; Glutaconyl-1-CoA; Butanoylphosphate; 2-Hydroxyglutarate; (R,R)-Butane-2,3-diol; (S,S)-Butane-2,3-diol; 2-Hydroxyglutaryl-CoA; (R)-3-Hydroxybutanoyl-CoA; (R)-3-((R)-3-Hydroxybutanoyloxy)butanoate; (S)-2-Acetolactate; 1-Butanol; Poly-beta-hydroxybutyrate; 3-Butynoate; 3-Butyn-1-al; 3-Butyn-1-ol; 4-Hydroxybutyryl-CoA; Methyl acetate; meso-2,3-Butanediol; Propane; Butane

Name of this pathway: Butanoate metabolism - Pseudomonas aeruginosa PA38182
KEGG pathway paeu00650
Class: Metabolism > Carbohydrate metabolism

Related pathways:
* Glycolysis / Gluconeogenesis; Citrate cycle (TCA cycle); Alanine, aspartate and glutamate metabolism; Arginine and proline metabolism; Pyruvate metabolism; Vitamin B6 metabolism
